One subsystem of mcadre_results (LewisLabUCSD/iCHO3K), a genome-scale metabolic model of Homo sapiens: 79 reactions and 27 genes.

reaction | equation | compartment | EC | gene rule | PMID
7-glutamyl-10FTHF transport, mitochondrial | 10-formyltetrahydrofolate-[Glu](7) [mitochondrion] → 10-formyltetrahydrofolate-[Glu](7) [cytosol] | several | - | - | -
3-methyl-2-oxobutanoate mitochondrial transport via proton symport | 3-Methyl-2-oxobutanoate [cytosol] + H+ [cytosol] → 3-Methyl-2-oxobutanoate [mitochondrion] + H+ [mitochondrion] | several | - | - | -
3-Methyl-2-oxopentanoate mitochondrial transport via proton symport | (S)-3-Methyl-2-oxopentanoate [cytosol] + H+ [cytosol] → (S)-3-Methyl-2-oxopentanoate [mitochondrion] + H+ [mitochondrion] | several | - | - | -
4-aminobutanoate mitochondrial transport via diffusion | 4-Aminobutanoate [cytosol] ⇌ 4-Aminobutanoate [mitochondrion] | several | - | - | -
4-methyl-2-oxopentanoate mitochondrial transport  via proton symport | 4-Methyl-2-oxopentanoate [cytosol] + H+ [cytosol] → 4-Methyl-2-oxopentanoate [mitochondrion] + H+ [mitochondrion] | several | - | - | -
7-glutamyl-DHF transport,m mitochondrial | heptaglutamyl folate (DHF) [mitochondrion] → heptaglutamyl folate (DHF) [cytosol] | several | - | - | -
7-glutamyl-THF transport,m mitochondrial | heptaglutamyl folate (THF) [mitochondrion] → heptaglutamyl folate (THF) [cytosol] | several | - | - | -
Aminoacetone transport (mitochondrial) | Aminoacetone [mitochondrion] → Aminoacetone [cytosol] | several | - | - | -
Acetoacetate mitochondrial transport via H+ symport | Acetoacetate [cytosol] + H+ [cytosol] ⇌ Acetoacetate [mitochondrion] + H+ [mitochondrion] | several | - | SLC16A1 | -
acetaldehyde mitochondrial diffusion | Acetaldehyde [mitochondrion] ⇌ Acetaldehyde [cytosol] | several | - | - | -
acetone mitochondrial transport via proton symport | Acetone [cytosol] + H+ [cytosol] ⇌ Acetone [mitochondrion] + H+ [mitochondrion] | several | - | SLC16A1 | -
O-acetylcarnintine transport into mitochondria via diffusion | O-Acetylcarnitine [cytosol] → O-Acetylcarnitine [mitochondrion] | several | - | SLC25A20 | -
adenosine facilated transport in mitochondria | Adenosine [cytosol] ⇌ Adenosine [mitochondrion] | several | - | SLC29A1 | -
S-Adenosyl-L-methionine reversible transport, mitochondrial | S-Adenosyl-L-homocysteine [mitochondrion] + S-Adenosyl-L-methionine [cytosol] ⇌ S-Adenosyl-L-homocysteine [cytosol] + S-Adenosyl-L-methionine [mitochondrion] | several | - | (SLC25A26) or (SLC25A26) or (SLC25A26) | -
arginine mitochondrial transport via ornithine carrier | L-Arginine [cytosol] + H+ [mitochondrion] ⇌ L-Arginine [mitochondrion] + H+ [cytosol] | several | - | (SLC25A2) or (SLC25A15) | -
L-asparagine transport, mitochondrial | L-Asparagine [cytosol] → L-Asparagine [mitochondrion] | several | - | - | -
ADP/ATP transporter, mitochondrial | ADP [cytosol] + ATP [mitochondrion] → ADP [mitochondrion] + ATP [cytosol] | several | 2.7.4.6 | (SLC25A4) or (SLC25A6) or (SLC25A5) | -
Beta-alanine reversible mitochondrial transport (diffusion) | beta-Alanine [cytosol] ⇌ beta-Alanine [mitochondrion] | several | - | - | -
Butyrate mitochondrial transport via proton symport, reversible | Butyrate (n-C4:0) [cytosol] + H+ [cytosol] ⇌ Butyrate (n-C4:0) [mitochondrion] + H+ [mitochondrion] | several | - | SLC16A1 | -
intracellular transport | CDP diacylglycerol (homo sapiens) [cytosol] ⇌ CDP diacylglycerol (homo sapiens) [mitochondrion] | several | - | - | -
choline transport via diffusion (cytosol to mitochondria) | Choline [cytosol] ⇌ Choline [mitochondrion] | several | - | - | -
cholesterol intracellular transport | Cholesterol [endoplasmic reticulum] ⇌ Cholesterol [mitochondrion] | several | - | - | -
cholesterol intracellular transport | Cholesterol [cytosol] ⇌ Cholesterol [mitochondrion] | several | - | - | -
citrate transport, mitochondrial | Citrate [cytosol] + Phosphoenolpyruvate [mitochondrion] ⇌ Citrate [mitochondrion] + Phosphoenolpyruvate [cytosol] | several | - | SLC25A1 | -
citrate transport, mitochondrial | Citrate [cytosol] + L-Malate [mitochondrion] ⇌ Citrate [mitochondrion] + L-Malate [cytosol] | several | - | SLC25A1 | -
alpha-ketoglutarate/malate transporter | 2-Oxoglutarate [mitochondrion] + L-Malate [cytosol] ⇌ 2-Oxoglutarate [cytosol] + L-Malate [mitochondrion] | several | - | SLC25A11 | -
Malate:sulfite antiport, mitochondrial | L-Malate [cytosol] + Sulfite [mitochondrion] ⇌ L-Malate [mitochondrion] + Sulfite [cytosol] | several | - | SLC25A10 | -
Malate:sulfate antiport, mitochondrial | L-Malate [cytosol] + Sulfate [mitochondrion] ⇌ L-Malate [mitochondrion] + Sulfate [cytosol] | several | - | SLC25A10 | -
Malate:thiosulfate antiport, mitochondrial | L-Malate [cytosol] + Thiosulfate [mitochondrion] ⇌ L-Malate [mitochondrion] + Thiosulfate [cytosol] | several | - | SLC25A10 | -
malate transport, mitochondrial | L-Malate [cytosol] + Phosphate [mitochondrion] ⇌ L-Malate [mitochondrion] + Phosphate [cytosol] | several | - | SLC25A10 | -
Fumarate:thiosulfate antiport, mitochondrial | Fumarate [cytosol] + Thiosulfate [mitochondrion] ⇌ Fumarate [mitochondrion] + Thiosulfate [cytosol] | several | - | SLC25A10 | -
Fumarate:sulfite antiport, mitochondrial | Fumarate [cytosol] + Sulfite [mitochondrion] ⇌ Fumarate [mitochondrion] + Sulfite [cytosol] | several | - | SLC25A10 | -
Fumarate:sulfate antiport, mitochondrial | Fumarate [cytosol] + Sulfate [mitochondrion] ⇌ Fumarate [mitochondrion] + Sulfate [cytosol] | several | - | SLC25A10 | -
fumarate transport, mitochondrial | Fumarate [cytosol] + Phosphate [mitochondrion] ⇌ Fumarate [mitochondrion] + Phosphate [cytosol] | several | - | SLC25A10 | -
CoA transporter | Coenzyme A [cytosol] ⇌ Coenzyme A [mitochondrion] | several | - | SLC25A16 | -
L-carnitine transport out of mitochondria via diffusion | L-Carnitine [mitochondrion] → L-Carnitine [cytosol] | several | - | SLC25A20 | -
Cyanide transport via diffusion (mitochondrial) | Hydrogen cyanide [cytosol] ⇌ Hydrogen cyanide [mitochondrion] | several | - | - | -
cytidine facilated transport in mitochondria | Cytidine [cytosol] ⇌ Cytidine [mitochondrion] | several | - | SLC29A1 | -
deoyguanosine transport in mitochondria | Deoxyguanosine [cytosol] ⇌ Deoxyguanosine [mitochondrion] | several | - | - | -
dihydrofolate reversible mitochondrial transport | 7,8-Dihydrofolate [cytosol] ⇌ 7,8-Dihydrofolate [mitochondrion] | several | - | - | -
dimethylglycine transport via diffusion (cytosol to mitochondria) | N,N-Dimethylglycine [cytosol] ⇌ N,N-Dimethylglycine [mitochondrion] | several | - | - | -
dUTP transport via ATP antiport | ATP [mitochondrion] + dUTP [cytosol] → ATP [cytosol] + dUTP [mitochondrion] | several | - | SLC25A19 | -
dCTP transport via ATP antiport | ATP [mitochondrion] + dCTP [cytosol] → ATP [cytosol] + dCTP [mitochondrion] | several | - | SLC25A19 | -
dGTP transport via ATP antiport | ATP [mitochondrion] + dGTP [cytosol] → ATP [cytosol] + dGTP [mitochondrion] | several | - | SLC25A19 | -
formaldehyde transport via diffusion (mitochondrial) | Formaldehyde [mitochondrion] ⇌ Formaldehyde [cytosol] | several | - | - | -
iron (II) transport | Fe2+ [cytosol] + H+ [cytosol] → Fe2+ [mitochondrion] + H+ [mitochondrion] | several | - | - | -
formate mitochondrial transport | Formate [mitochondrion] ⇌ Formate [cytosol] | several | - | - | -
L-glutamine transport via electroneutral transporter | L-Glutamine [cytosol] → L-Glutamine [mitochondrion] | several | - | - | -
L-glutamate reversible transport via proton symport, mitochondrial | L-Glutamate [cytosol] + H+ [cytosol] ⇌ L-Glutamate [mitochondrion] + H+ [mitochondrion] | several | - | (SLC25A18) or (SLC25A12) or (SLC25A22) or (SLC25A13) | -
aspartate-glutamate mitochondrial shuttle | L-Aspartate [mitochondrion] + L-Glutamate [cytosol] + H+ [cytosol] ⇌ L-Aspartate [cytosol] + L-Glutamate [mitochondrion] + H+ [mitochondrion] | several | - | (SLC25A12) or (SLC25A13) | -
cysteinesulfinate-aspartate mitochondrial shuttle | 3-Sulfino-L-alanine [mitochondrion] + L-Aspartate [cytosol] ⇌ 3-Sulfino-L-alanine [cytosol] + L-Aspartate [mitochondrion] | several | - | (SLC25A13) or (SLC25A12) | -
Glycine betaine transport via diffusion (mitochondria to cytosol) | Glycine betaine [mitochondrion] ⇌ Glycine betaine [cytosol] | several | - | - | -
Uncoupling protein | H+ [cytosol] → H+ [mitochondrion] | several | - | (SLC25A14) or (UCP3) or (UCP3) or (UCP2) or (SLC25A14) or (UCP1) or (SLC25A27) | -
Isoleucine mitochondrial transport | L-Isoleucine [cytosol] ⇌ L-Isoleucine [mitochondrion] | several | - | - | -
leucine mitochondrial transport | L-Leucine [cytosol] ⇌ L-Leucine [mitochondrion] | several | - | - | -
Lysine mitochondrial transport via ornithine carrier | H+ [mitochondrion] + L-Lysine [cytosol] ⇌ H+ [cytosol] + L-Lysine [mitochondrion] | several | - | (SLC25A2) or (SLC25A15) | -
L-lactate transport via diffusion (cytosol to mitochondria) | L-Lactate [cytosol] → L-Lactate [mitochondrion] | several | - | AQP9 | -
L-lactate transport, mitochondrial | H+ [cytosol] + L-Lactate [cytosol] ⇌ H+ [mitochondrion] + L-Lactate [mitochondrion] | several | - | SLC16A1 | -
N-acetyl-L-aspartate transport (mitochondria to cytosol) | N-Acetyl-L-aspartate [mitochondrion] → N-Acetyl-L-aspartate [cytosol] | several | - | - | -
O2 transport (diffusion) | O2 [cytosol] ⇌ O2 [mitochondrion] | several | - | - | -
Octanoyl-CoA transport, diffusion | Octanoyl-CoA (n-C8:0CoA) [cytosol] → Octanoyl-CoA (n-C8:0CoA) [mitochondrion] | several | - | - | -
ornithine mitochondrial transport via proton antiport | H+ [cytosol] + Ornithine [mitochondrion] ⇌ H+ [mitochondrion] + Ornithine [cytosol] | several | - | (SLC25A2) or (SLC25A15) | -
ornithine mitochondrial transport exchange with citruline | L-Citrulline [cytosol] + H+ [cytosol] + Ornithine [mitochondrion] ⇌ L-Citrulline [mitochondrion] + H+ [mitochondrion] + Ornithine [cytosol] | several | - | (SLC25A15) or (SLC25A2) | -
citrulline mitochondrial transport via proton antiport | L-Citrulline [mitochondrion] ⇌ L-Citrulline [cytosol] | several | - | (SLC25A2) or (SLC25A15) | -
phosphatidylethanolamine scramblase | phosphatidylethanolamine (homo sapiens) [cytosol] ⇌ phosphatidylethanolamine (homo sapiens) [mitochondrion] | several | - | - | -
Heme transport to cytosol | Protoheme [mitochondrion] ⇌ Protoheme [cytosol] | several | - | - | -
phosphate transporter, mitochondrial | H+ [cytosol] + Phosphate [cytosol] ⇌ H+ [mitochondrion] + Phosphate [mitochondrion] | several | - | (SLC25A3) or (SLC25A3) or (SLC25A3) or (SLC25A3) | -
phosphatidylserine flippase | ATP [cytosol] + H2O [cytosol] + phosphatidylserine (homo sapiens) [cytosol] → ADP [cytosol] + H+ [cytosol] + Phosphate [cytosol] + phosphatidylserine (homo sapiens) [mitochondrion] | several | - | (ATP8A1) or (ATP10A) | -
pyruvate mitochondrial transport via proton symport | H+ [cytosol] + Pyruvate [cytosol] ⇌ H+ [mitochondrion] + Pyruvate [mitochondrion] | several | - | SLC16A1 | -
Sarcosine transport (mitochondrial) | Sarcosine [cytosol] → Sarcosine [mitochondrion] | several | - | - | -
succinate transport, mitochondrial | Phosphate [mitochondrion] + Succinate [cytosol] ⇌ Phosphate [cytosol] + Succinate [mitochondrion] | several | - | SLC25A10 | -
Thiocyanate transport via diffusion (mitochondrial) | Thiocyanate [mitochondrion] → Thiocyanate [cytosol] | several | - | - | -
5,6,7,8-Tetrahydrofolate transport, diffusion, mitochondrial | 5,6,7,8-Tetrahydrofolate [cytosol] ⇌ 5,6,7,8-Tetrahydrofolate [mitochondrion] | several | - | - | -
Valine reversible mitochondrial transport | L-Valine [cytosol] ⇌ L-Valine [mitochondrion] | several | - | - | -
lipid, flip-flop intracellular transport | 3alpha,7alpha-Dihydroxy-5beta-cholestane [cytosol] ⇌ 3alpha,7alpha-Dihydroxy-5beta-cholestane [mitochondrion] | several | - | - | -
lipid, flip-flop intracellular transport | 3alpha,7alpha,12alpha-Trihydroxy-5beta-cholestane [cytosol] ⇌ 3alpha,7alpha,12alpha-Trihydroxy-5beta-cholestane [mitochondrion] | several | - | - | -
dTDP transport via dCDP antiport | dCDP [mitochondrion] + dTDP [cytosol] → dCDP [cytosol] + dTDP [mitochondrion] | several | - | SLC25A19 | -
dCDP transport via dUDP antiport | dCDP [cytosol] + dUDP [mitochondrion] → dCDP [mitochondrion] + dUDP [cytosol] | several | - | SLC25A19 | -
dCDP transport via dGDP antiport | dCDP [cytosol] + dGDP [mitochondrion] → dCDP [mitochondrion] + dGDP [cytosol] | several | - | SLC25A19 | -

Genes: SLC25A13, SLC25A12, SLC16A1, SLC25A20, SLC29A1, SLC25A11, SLC25A26, SLC25A2, SLC25A15, SLC25A4, SLC25A6, SLC25A5, SLC25A1, SLC25A16, SLC25A19, SLC25A10, SLC25A18, SLC25A22, SLC25A14, UCP3, UCP2, UCP1, SLC25A27, AQP9, SLC25A3, ATP8A1, ATP10A

Subsystem: Transport, Mitochondrial